Peptidoglycan biosynthesis in an organism or community that the file does not name
Subsystem of ixeh674 (xw685813-arch/ecixeh674), a genome-scale metabolic model of an organism or community that the file does not name. It holds 8 reactions and 7 genes.
The model file names no subsystems; reactions are grouped by the subsystem or pathway that their identifiers have in BiGG, VMH, KEGG or MetaCyc, so a group may be only a fragment of its pathway.

1. Undecaprenyl-diphosphate phosphohydrolase (rxn03901_c0), EC 3.6.1.27
   H2O + Bactoprenyl diphosphate -> Phosphate + 2 H+ + Undecaprenylphosphate  (cytosol)
   Genes: Ethha_2383 or Ethha_1125 or Ethha_1925

2. UDPMurAc(oyl-L-Ala-D-gamma-Glu-L-Lys-D-Ala-D-Ala):undecaprenyl-phosphate phospho-N-acetylmuramoyl-pentapeptide-transferase (rxn03903_c0), EC 2.7.8.13
   Undecaprenylphosphate + UDPMurAc(oyl-L-Ala-D-gamma-Glu-L-Lys-D-Ala-D-Ala) <-> UMP + MurAc(oyl-L-Ala-D-gamma-Glu-L-Lys-D-Ala-D-Ala)-diphospho- undecaprenol  (cytosol)
   Genes: Ethha_2053

3. UDP-N-acetylmuramoyl-L-alanyl-gamma-D-glutamyl-meso-2,6-diaminopimeloyl-D-alanyl-D-alanine:undecaprenyl-phosphate phospho-N-acetylmuramoyl-pentapeptide-transferase (rxn03904_c0), EC 2.7.8.13
   Undecaprenylphosphate + UDP-N-acetylmuramoyl-L-alanyl-D-glutamyl-6-carboxy-L-lysyl-D-alanyl- D-alanine <-> UMP + Undecaprenyl-diphospho-N-acetylmuramoyl-L-alanyl-D-glutamyl-meso-2-6-diaminopimeloyl-D-alanyl-D-alanine  (cytosol)
   Genes: Ethha_2053

4. UDP-N-acetyl-D-glucosamine:undecaprenyl-diphospho-N-acetylmuramoyl-L-alanyl-gamma-D-glutamyl-meso-2,6-diaminopimeloyl-D-alanyl-D-alanine 4-beta-N-acetylglucosaminlytransferase (rxn03408_c0), EC 2.4.1.227
   UDP-N-acetylglucosamine + Undecaprenyl-diphospho-N-acetylmuramoyl-L-alanyl-D-glutamyl-meso-2-6-diaminopimeloyl-D-alanyl-D-alanine <-> UDP + Undecaprenyl-diphospho-N-acetylmuramoyl--N-acetylglucosamine-L-ala-D-glu-meso-2-6-diaminopimeloyl-D-ala-D-ala  (cytosol)
   Genes: Ethha_0457

5. Undecaprenyl-diphospho-N-acetylmuramoyl-(N-acetylglucosamine)- (rxn03409_c0), EC 6.3.1.2
   ATP + NH3 + Undecaprenyl-diphospho-N-acetylmuramoyl--N-acetylglucosamine-L-ala-D-glu-meso-2-6-diaminopimeloyl-D-ala-D-ala -> ADP + Phosphate + H+ + Undecaprenyl-diphospho-N-acetylmuramoyl-(N-acetylglucosamine)-L-alanyl-D-glutaminyl-meso-2,6-diaminopimeloyl-D-alanyl-D-alanine  (cytosol)
   Genes: Ethha_0401

6. UDP-N-acetyl-D-glucosamine:N-acetyl-alpha-D-muramyl(oyl-L-Ala-gamma-D-Glu-L-Lys-D-Ala-D-Ala)-diphosphoundecaprenol 4-beta-N-acetylglucosaminlytransferase (rxn03933_c0), EC 2.4.1.227
   UDP-N-acetylglucosamine + MurAc(oyl-L-Ala-D-gamma-Glu-L-Lys-D-Ala-D-Ala)-diphospho- undecaprenol <-> UDP + Undecaprenyl-diphospho-N-acetylmuramoyl-(N-acetylglucosamine)-L-alanyl-gamma-D-glutamyl-L-lysyl-D-alanyl-D-alanine  (cytosol)
   Genes: Ethha_0457

7. Undecaprenyl-diphospho-N-acetylmuramoyl-(N-acetylglucosamine)-L-alanyl-gamma-D-glutamyl-L-lysyl-D-alanyl-D-alanine:ammonia ligase (ADP-forming) (rxn03407_c0), EC 6.3.5.-
   ATP + NH3 + Undecaprenyl-diphospho-N-acetylmuramoyl-(N-acetylglucosamine)-L-alanyl-gamma-D-glutamyl-L-lysyl-D-alanyl-D-alanine -> ADP + Phosphate + H+ + Undecaprenyl-diphospho-N-acetylmuramoyl-(N-acetylglucosamine)-L-alanyl-D-isoglutaminyl-L-lysyl-D-alanyl-D-alanine  (cytosol)
   Genes: Ethha_0401

8. UDP-N-acetylmuramoyl-L-alanyl-D-glutamyl-L-lysine:alanyl-D-alanine (rxn03141_c0), EC 6.3.2.10
   ATP + Ala-Ala + UDP-N-acetylmuramoyl-L-alanyl-gamma-D-glutamyl-L-lysine -> ADP + Phosphate + H+ + UDPMurAc(oyl-L-Ala-D-gamma-Glu-L-Lys-D-Ala-D-Ala)  (cytosol)
   Genes: Ethha_2054

Genes: Ethha_0401, Ethha_2053, Ethha_0457, Ethha_2383, Ethha_1125, Ethha_1925, Ethha_2054